Cardiolipin Biosynthesis CL(8:0/i-12:0/i-15:0/a-21:0) (SMP0429771)

Organism: Mus musculus
Category: Metabolite Pathway / Metabolic

Description
Cardiolipin (CL) is an important component of the inner mitochondrial membrane where it constitutes about 20% of the total lipid composition. It is essential for the optimal function of numerous enzymes that are involved in mitochondrial energy metabolism (Wikipedia). Cardiolipin biosynthesis occurs mainly in the mitochondria, but there also exists an alternative synthesis route for CDP-diacylglycerol that takes place in the endoplasmic reticulum. This second route may supplement this pathway. All membrane-localized enzymes are coloured dark green in the image. First, dihydroxyacetone phosphate (or glycerone phosphate) from glycolysis is used by the cytosolic enzyme glycerol-3-phosphate dehydrogenase [NAD(+)] to synthesize sn-glycerol 3-phosphate. Second, the mitochondrial outer membrane enzyme glycerol-3-phosphate acyltransferase esterifies an acyl-group to the sn-1 position of sn-glycerol 3-phosphate to form 1-acyl-sn-glycerol 3-phosphate (lysophosphatidic acid or LPA). Third, the enzyme 1-acyl-sn-glycerol-3-phosphate acyltransferase converts LPA into phosphatidic acid (PA or 1,2-diacyl-sn-glycerol 3-phosphate) by esterifying an acyl-group to the sn-2 position of the glycerol backbone. PA is then transferred to the inner mitochondrial membrane to continue cardiolipin synthesis. Fourth, magnesium-dependent phosphatidate cytidylyltransferase catalyzes the conversion of PA into CDP-diacylglycerol. Fifth, CDP-diacylglycerol--glycerol-3-phosphate 3-phosphatidyltransferase synthesizes phosphatidylglycerophosphate (PGP). Sixth, phosphatidylglycerophosphatase and protein-tyrosine phosphatase dephosphorylates PGP to form phosphatidylglycerol (PG). Last, cardiolipin synthase catalyzes the synthesis of cardiolipin by transferring a phosphatidyl group from a second CDP-diacylglycerol to PG. It requires a divalent metal cation cofactor.

References
PMID 3027100, PMID 3755721, PMID 3015943, PMID 1721057, PMID 16682971, PMID 16141072